Generated by homology with MetaCyc database (JunGeng/Microbiota-D3): formaldehyde assimilation III (dihydroxyacetone cycle)
Organism: Bacteroides ovatus
8 reactions and 7 genes.

1. fructose-bisphosphate aldolase;fructose-1,6-bisphosphate aldolase;D-fructose-1,6-bisphosphate D-glyceraldehyde-3-phosphate-lyase (glycerone-phosphate-forming);fructose bisphosphate aldolase;D-fructose 1,6-bisphosphate aldolase (F16ALDOLASE-RXN), EC 4.1.2.13
   beta-D-fructose 1,6-bisphosphate <-> glycerone phosphate + D-glyceraldehyde 3-phosphate  (system)
   Genes: Bovatus_RS25180 [WP_004300825.1]
   Rhea 14732; KEGG R01068

2. triose phosphate isomerase;D-glyceraldehyde-3-phosphate aldose-ketose-isomerase;triosephosphate isomerase;triose-phosphate isomerase (TRIOSEPISOMERIZATION-RXN), EC 5.3.1.1
   D-glyceraldehyde 3-phosphate <-> glycerone phosphate  (system)
   Genes: tpiA [WP_004297259.1]
   Rhea 18588; KEGG R01015

3. glyceraldehyde-3-phosphate dehydrogenase;NAD-dependent glyceraldehyde-3-phosphate dehydrogenase;NAD+-dependent glyceraldehyde-3-phosphate dehydrogenase;glyceraldehyde 3-phosphate dehydrogenase (GAPOXNPHOSPHN-RXN), EC 1.2.1.12
   D-glyceraldehyde 3-phosphate + NAD+ + phosphate <-> 3-phospho-D-glyceroyl-phosphate + NADH + H+  (system)
   Genes: gap [WP_004301776.1]
   Rhea 10303; KEGG R01061

4. phosphoglycerate kinase;3-phosphoglycerate kinase (PHOSGLYPHOS-RXN), EC 2.7.2.3
   ATP + 3-phospho-D-glycerate <-> ADP + 3-phospho-D-glyceroyl-phosphate  (system)
   Genes: Bovatus_RS08545 [WP_004300866.1]
   Rhea 14804; KEGG R01512

5. transketolase;D-fructose 6-phosphate:D-glyceraldehyde-3-phosphate glycolaldehydetransferase (2TRANSKETO-RXN), EC 2.2.1.1
   D-erythrose 4-phosphate + D-xylulose 5-phosphate <-> beta-D-fructofuranose 6-phosphate + D-glyceraldehyde 3-phosphate  (system)
   Genes: Bovatus_RS00995 [WP_004297449.1]
   Rhea 27629; KEGG R01830, R01067

6. transketolase;sedoheptulose-7-phosphate:D-glyceraldehyde-3-phosphate glycoaldehyde transferase (1TRANSKETO-RXN), EC 2.2.1.1
   Sedoheptulose7-phosphate + D-glyceraldehyde 3-phosphate <-> ribose-5-phosphate + D-xylulose 5-phosphate  (system)
   Genes: Bovatus_RS00995 [WP_004297449.1]
   Rhea 10511; KEGG R01641

7. ribose-5-phosphate isomerase;ribose-5-phosphate isomerase A;ribose 5-phosphate isomerase (RIB5PISOM-RXN), EC 5.3.1.6
   ribose-5-phosphate <-> D-ribulose 5-phosphate  (system)
   Genes: rpiB [WP_004297448.1]
   Rhea 14660; KEGG R01056

8. ribulose-phosphate 3-epimerase;ribulose phosphate 3-epimerase;pentose-5-phosphate 3-epimerase (RIBULP3EPIM-RXN), EC 5.1.3.1
   D-ribulose 5-phosphate <-> D-xylulose 5-phosphate  (system)
   Genes: rpe [WP_004297307.1]
   Rhea 13680; KEGG R01529

Genes: gap, Bovatus_RS25180, Bovatus_RS00995, rpe, rpiB, tpiA, Bovatus_RS08545